One subsystem of Lactobacillus sp. HMSC061B07 (Tjmoutinho/Lactobacillus), a genome-scale metabolic model of Lactobacillus sp. HMSC061B07: 12 reactions and 5 genes.
The model file names no subsystems; reactions are grouped by the subsystem or pathway that their identifiers have in BiGG, VMH, KEGG or MetaCyc, so a group may be only a fragment of its pathway.

- CoA + H+ + hexadecanoyl-acp ⇌ Palmitoyl-CoA + ACP in the cytosol. [Acyl-carrier-protein] acetyltransferase, encoded by 1739373_._3_._peg_._1777.
- H+ + Malonyl-CoA + ACP ⇌ CoA + Malonyl-acyl-carrierprotein- in the cytosol. Malonyl-CoA:[acyl-carrier-protein] S-malonyltransferase (EC 2.3.1.39, 2.3.1.85, 2.3.1.86), encoded by 1739373_._3_._peg_._1777.
- Butyryl-ACP + Malonyl-acyl-carrierprotein- → CO2 + 3-Oxohexanoyl-[acp] + ACP in the cytosol. butyryl-[acyl-carrier protein]:malonyl-[acyl-carrier-protein] C-acyltransferase (decarboxylating) (EC 2.3.1.179, 2.3.1.180, 2.3.1.41), encoded by 1739373_._3_._peg_._1775 and 1739373_._3_._peg_._1780.
- Acetyl-CoA + ACP ⇌ CoA + Acetyl-ACP in the cytosol. acetyl-CoA:[acyl-carrier-protein] S-acetyltransferase (EC 2.3.1.179, 2.3.1.180, 2.3.1.38), encoded by 1739373_._3_._peg_._1775 and 1739373_._3_._peg_._1780.
- Malonyl-acyl-carrierprotein- + Acetyl-ACP → CO2 + Acetoacetyl-ACP + ACP in the cytosol. Acyl-[acyl-carrier-protein]:malonyl-[acyl-carrier-protein] C-acyltransferase (decarboxylating) (EC 2.3.1.179, 2.3.1.180, 2.3.1.41), encoded by 1739373_._3_._peg_._1775 and 1739373_._3_._peg_._1780.
- H+ + Hexanoyl-ACP + Malonyl-acyl-carrierprotein- → CO2 + 3-oxooctanoyl-acp + ACP in the cytosol. hexanoyl-[acyl-carrier protein]:malonyl-[acyl-carrier-protein] C-acyltransferase (decarboxylating) (EC 2.3.1.179, 2.3.1.180, 2.3.1.41), encoded by 1739373_._3_._peg_._1775 and 1739373_._3_._peg_._1780.
- Decanoyl-ACP + Malonyl-acyl-carrierprotein- → CO2 + 3-oxododecanoyl-acp + ACP in the cytosol. Decanoyl-[acyl-carrier protein]:malonyl-[acyl-carrier-protein] C-acyltransferase (decarboxylating) (EC 2.3.1.179, 2.3.1.180, 2.3.1.41), encoded by 1739373_._3_._peg_._1775 and 1739373_._3_._peg_._1780.
- Dodecanoyl-ACP + Malonyl-acyl-carrierprotein- → CO2 + 3-oxotetradecanoyl-acp + ACP in the cytosol. dodecanoyl-[acyl-carrier-protein]:malonyl-[acyl-carrier-protein] C-acyltransferase (decarboxylating) (EC 2.3.1.179, 2.3.1.180, 2.3.1.41), encoded by 1739373_._3_._peg_._1775 and 1739373_._3_._peg_._1780.
- Myristoyl-ACP + Malonyl-acyl-carrierprotein- → CO2 + 3-oxohexadecanoyl-acp + ACP in the cytosol. Tetradecanoyl-[acyl-carrier protein]:malonyl-[acyl-carrier-protein] C-acyltransferase (decarboxylating) (EC 2.3.1.179, 2.3.1.180, 2.3.1.41), encoded by 1739373_._3_._peg_._1775 and 1739373_._3_._peg_._1780.
- Octanoyl-ACP + Malonyl-acyl-carrierprotein- → CO2 + 3-oxodecanoyl-acp + ACP in the cytosol. Octanoyl-[acyl-carrier protein]:malonyl-[acyl-carrier-protein] C-acyltransferase (decarboxylating) (EC 2.3.1.179, 2.3.1.180, 2.3.1.41), encoded by 1739373_._3_._peg_._1775 and 1739373_._3_._peg_._1780.
- ATP + CoA + Palmitate → PPi + AMP + H+ + Palmitoyl-CoA in the cytosol. Palmitate:CoA ligase (AMP-forming) (EC 6.2.1.3), encoded by 1739373_._3_._peg_._150.
- ATP + Acetyl-CoA + H2CO3 ⇌ ADP + Phosphate + H+ + Malonyl-CoA in the cytosol. Acetyl-CoA:carbon-dioxide ligase (ADP-forming) (EC 6.4.1.2), encoded by 1739373_._3_._peg_._609.

Genes: 1739373_._3_._peg_._1775, 1739373_._3_._peg_._1780, 1739373_._3_._peg_._1777, 1739373_._3_._peg_._150, 1739373_._3_._peg_._609

Subsystem: Fatty acid biosynthesis